Biosynthesis of nucleotide sugars - Nitrosomonas eutropha
KEGG pathway net01250
Organism: Nitrosomonas eutropha (Prokaryotes > Bacteria > Betaproteobacteria > Nitrosomonas)
Projected from a reference pathway through KEGG orthologs, so not all of it need apply to this organism.
Class: Pathway map

## UDP-MurNAc biosynthesis, Fru-6P => UDP-MurNAc (module M00995, complete in this genome)
1) D-Fructose 6-phosphate => D-Glucosamine 6-phosphate. L-Glutamine + D-Fructose 6-phosphate <=> L-Glutamate + D-Glucosamine 6-phosphate (R00768, EC 2.6.1.16). Catalysed by glutamine---fructose-6-phosphate transaminase (isomerizing): Neut_0280.
2) D-Glucosamine 6-phosphate => alpha-D-Glucosamine 1-phosphate. alpha-D-Glucosamine 1-phosphate <=> D-Glucosamine 6-phosphate (R02060, EC 5.4.2.10). Catalysed by phosphoglucosamine mutase: Neut_1000.
3) alpha-D-Glucosamine 1-phosphate => N-Acetyl-alpha-D-glucosamine 1-phosphate. Acetyl-CoA + alpha-D-Glucosamine 1-phosphate <=> CoA + N-Acetyl-alpha-D-glucosamine 1-phosphate (R05332, EC 2.3.1.157). Catalysed by bifunctional UDP-N-acetylglucosamine pyrophosphorylase / glucosamine-1-phosphate N-acetyltransferase: Neut_0279.
4) N-Acetyl-alpha-D-glucosamine 1-phosphate => UDP-N-acetyl-alpha-D-glucosamine. UTP + N-Acetyl-alpha-D-glucosamine 1-phosphate <=> Diphosphate + UDP-N-acetyl-alpha-D-glucosamine (R00416, EC 2.7.7.23). Catalysed by bifunctional UDP-N-acetylglucosamine pyrophosphorylase / glucosamine-1-phosphate N-acetyltransferase: Neut_0279.
5) UDP-N-acetyl-alpha-D-glucosamine => UDP-N-acetyl-3-(1-carboxyvinyl)-D-glucosamine. Phosphoenolpyruvate + UDP-N-acetyl-alpha-D-glucosamine <=> UDP-N-acetyl-3-(1-carboxyvinyl)-D-glucosamine + Orthophosphate (R00660, EC 2.5.1.7). Catalysed by UDP-N-acetylglucosamine 1-carboxyvinyltransferase: Neut_1556.
6) UDP-N-acetyl-3-(1-carboxyvinyl)-D-glucosamine => UDP-N-acetylmuramate. UDP-N-acetylmuramate + NAD+ <=> UDP-N-acetyl-3-(1-carboxyvinyl)-D-glucosamine + NADH + H+ (R03191, EC 1.3.1.98). Catalysed by UDP-N-acetylmuramate dehydrogenase: Neut_0244. Alternatively: UDP-N-acetylmuramate + NADP+ <=> UDP-N-acetyl-3-(1-carboxyvinyl)-D-glucosamine + NADPH + H+ (R03192, EC 1.3.1.98). Catalysed by UDP-N-acetylmuramate dehydrogenase: Neut_0244.

## dTDP-L-Rha biosynthesis, Glc-1P => dTDP-L-Rha (module M00793, complete in this genome)
1) D-Glucose 1-phosphate => dTDP-glucose. dTTP + D-Glucose 1-phosphate <=> Diphosphate + dTDP-glucose (R02328, EC 2.7.7.24). Catalysed by glucose-1-phosphate thymidylyltransferase: Neut_1880.
2) dTDP-glucose => dTDP-4-oxo-6-deoxy-D-glucose. dTDP-glucose <=> dTDP-4-oxo-6-deoxy-D-glucose + H2O (R06513, EC 4.2.1.46). Catalysed by dTDP-glucose 4,6-dehydratase: Neut_2400.
3) dTDP-4-oxo-6-deoxy-D-glucose <=> dTDP-4-dehydro-beta-L-rhamnose (R06514, EC 5.1.3.13). Catalysed by dTDP-4-dehydrorhamnose 3,5-epimerase: Neut_2244.
4) dTDP-4-dehydro-beta-L-rhamnose => dTDP-L-rhamnose. dTDP-L-rhamnose + NADP+ <=> dTDP-4-dehydro-beta-L-rhamnose + NADPH + H+ (R02777, EC 1.1.1.133). Catalysed by dTDP-4-dehydrorhamnose reductase: Neut_2401.

## GDP-DDmanHep biosynthesis, sedoheptulose-7P => GDP-DDmanHep (module M01028, complete in this genome)
1) Sedoheptulose 7-phosphate <=> D-glycero-alpha-D-manno-Heptose 7-phosphate (R09769, EC 5.3.1.28). Catalysed by D-sedoheptulose 7-phosphate isomerase: Neut_0158.
2) D-glycero-alpha-D-manno-Heptose 7-phosphate => D-glycero-alpha-D-manno-Heptose 1,7-bisphosphate. D-glycero-alpha-D-manno-Heptose 7-phosphate + ATP <=> D-glycero-alpha-D-manno-Heptose 1,7-bisphosphate + ADP (R09770, EC 2.7.1.168). Catalysed by D-glycero-alpha-D-manno-heptose-7-phosphate kinase: Neut_0157.
3) D-glycero-alpha-D-manno-Heptose 1,7-bisphosphate => D-glycero-alpha-D-manno-Heptose 1-phosphate. D-glycero-alpha-D-manno-Heptose 1,7-bisphosphate + H2O <=> D-glycero-alpha-D-manno-Heptose 1-phosphate + Orthophosphate (R09771, EC 3.1.3.83). Catalysed by D-glycero-D-manno-heptose 1,7-bisphosphate phosphatase: Neut_0160, Neut_1867.
4) D-glycero-alpha-D-manno-Heptose 1-phosphate => GDP-D-glycero-alpha-D-manno-heptose. D-glycero-alpha-D-manno-Heptose 1-phosphate + GTP <=> GDP-D-glycero-alpha-D-manno-heptose + Diphosphate (R09772, EC 2.7.7.71). Catalysed by D-glycero-alpha-D-manno-heptose 1-phosphate guanylyltransferase: Neut_0159.

## UDP-MurNAc biosynthesis, anhMurNAc => UDP-MurNAc (module M00996, complete in this genome)
1) 1,6-Anhydro-N-acetyl-beta-muramate => N-Acetylmuramic acid 6-phosphate. ATP + 1,6-Anhydro-N-acetyl-beta-muramate + H2O <=> ADP + N-Acetylmuramic acid 6-phosphate (R12755, EC 2.7.1.170). Catalysed by anhydro-N-acetylmuramic acid kinase: Neut_1543.
2) N-Acetylmuramic acid 6-phosphate => N-Acetylmuramate. N-Acetylmuramic acid 6-phosphate + H2O <=> N-Acetylmuramate + Orthophosphate (R11785, EC 3.1.3.105). Catalysed by N-acetyl-D-muramate 6-phosphate phosphatase: Neut_2506.
3) N-Acetylmuramate => N-Acetylmuramic acid alpha-1-phosphate. N-Acetylmuramate + ATP <=> N-Acetylmuramic acid alpha-1-phosphate + ADP (R11024, EC 2.7.1.221). Catalysed by N-acetylmuramate 1-kinase: Neut_2375.
4) N-Acetylmuramic acid alpha-1-phosphate => UDP-N-acetylmuramate. N-Acetylmuramic acid alpha-1-phosphate + UTP <=> UDP-N-acetylmuramate + Diphosphate (R11025, EC 2.7.7.99). Catalysed by N-acetyl-alpha-D-muramate 1-phosphate uridylyltransferase: Neut_2374.

## UDP-Glc biosynthesis, Glc => UDP-Glc (module M00549, complete in this genome)
1) alpha-D-Glucose => alpha-D-Glucose 6-phosphate. ATP + alpha-D-Glucose <=> ADP + alpha-D-Glucose 6-phosphate (R01786, EC 2.7.1.2). Catalysed by glucokinase: Neut_0427.
2) alpha-D-Glucose 6-phosphate => D-Glucose 1-phosphate. D-Glucose 1-phosphate <=> alpha-D-Glucose 6-phosphate (R00959, EC 5.4.2.2). Catalysed by phosphoglucomutase: Neut_2184; phosphomannomutase / phosphoglucomutase: Neut_2007.
3) D-Glucose 1-phosphate => UDP-glucose. UTP + D-Glucose 1-phosphate <=> Diphosphate + UDP-glucose (R00289, EC 2.7.7.9). Catalysed by UTP--glucose-1-phosphate uridylyltransferase: Neut_0698.

## UDP-QuiNAc biosynthesis, UDP-GlcNAc => UDP-QuiNAc (module M01009, complete in this genome)
1) UDP-N-acetyl-alpha-D-glucosamine => UDP-2-acetamido-4-dehydro-2,6-dideoxyglucose. UDP-N-acetyl-alpha-D-glucosamine <=> UDP-2-acetamido-4-dehydro-2,6-dideoxyglucose + H2O (R10266, EC 4.2.1.135). Catalysed by UDP-N-acetylglucosamine 4,6-dehydratase: Neut_0186.
2) UDP-2-acetamido-4-dehydro-2,6-dideoxyglucose => UDP-2-acetamido-2,6-dideoxy-alpha-D-glucose. UDP-2-acetamido-4-dehydro-2,6-dideoxyglucose + NADPH + H+ <=> UDP-2-acetamido-2,6-dideoxy-alpha-D-glucose + NADP+ (R12556, EC 1.1.1.426). Catalysed by UDP-N-acetyl-alpha-D-quinovosamine dehydrogenase: Neut_0180. Alternatively: UDP-2-acetamido-4-dehydro-2,6-dideoxyglucose + NADH + H+ <=> UDP-2-acetamido-2,6-dideoxy-alpha-D-glucose + NAD+ (R12760, EC 1.1.1.426). Catalysed by UDP-N-acetyl-alpha-D-quinovosamine dehydrogenase: Neut_0180.

## GDP-Man biosynthesis, Fru-6P => GDP-Man (module M01000, complete in this genome)
1) D-Fructose 6-phosphate <=> D-Mannose 6-phosphate. D-Mannose 6-phosphate <=> D-Fructose 6-phosphate (R00772, EC 5.3.1.8). Catalysed by mannose-1-phosphate guanylyltransferase / mannose-6-phosphate isomerase: Neut_0618.
2) D-Mannose 6-phosphate <=> D-Mannose 1-phosphate (R01818, EC 5.4.2.8). Catalysed by phosphomannomutase / phosphoglucomutase: Neut_2007.
3) D-Mannose 1-phosphate => GDP-mannose. GTP + D-Mannose 1-phosphate <=> Diphosphate + GDP-mannose (R00885, EC 2.7.7.13). Catalysed by mannose-1-phosphate guanylyltransferase / mannose-6-phosphate isomerase: Neut_0618.

## UDP-GlcA/GalA biosynthesis, UDP-Glc => UDP-GlcA => UDP-GalA (module M00999, complete in this genome)
1) UDP-glucose => UDP-glucuronate. UDP-glucose + H2O + 2 NAD+ <=> UDP-glucuronate + 2 NADH + 2 H+ (R00286, EC 1.1.1.22). Catalysed by UDPglucose 6-dehydrogenase: Neut_1093.
2) UDP-glucuronate <=> UDP-D-galacturonate (R01385, EC 5.1.3.6). Catalysed by UDP-glucuronate 4-epimerase: Neut_0225.

## UDP-GalNAcA biosynthesis, UDP-GlcNAc => UDP-GalNAcA (module M01036, partly present)
1) UDP-N-acetyl-alpha-D-glucosamine => UDP-N-acetyl-2-amino-2-deoxy-D-glucuronate. UDP-N-acetyl-alpha-D-glucosamine + 2 NAD+ + H2O <=> UDP-N-acetyl-2-amino-2-deoxy-D-glucuronate + 2 NADH + 2 H+ (R00421, EC 1.1.1.136). Catalysed by UDP-N-acetyl-D-glucosamine/UDP-N-acetyl-D-galactosamine dehydrogenase: Neut_0226.
2) UDP-N-acetyl-2-amino-2-deoxy-D-glucuronate <=> UDP-N-acetyl-D-galactosaminuronic acid. Reaction R08706. No gene is listed for this step.
3) From the substrate of step 1: UDP-N-acetyl-alpha-D-glucosamine <=> UDP-N-acetyl-D-galactosamine. Reaction R00418. No gene is listed for this step.
4) UDP-N-acetyl-D-galactosamine => UDP-N-acetyl-D-galactosaminuronic acid. UDP-N-acetyl-D-galactosamine + 2 NAD+ + H2O <=> UDP-N-acetyl-D-galactosaminuronic acid + 2 NADH + 2 H+ (R06894, EC 1.1.1.-). Catalysed by UDP-N-acetyl-D-glucosamine/UDP-N-acetyl-D-galactosamine dehydrogenase: Neut_0226.

## GDP-D-Rha biosynthesis, GDP-Man => GDP-D-Rha (module M01018, partly present)
1) GDP-mannose => GDP-4-dehydro-6-deoxy-D-mannose. Reaction R00888. No gene is listed for this step.
2) GDP-4-dehydro-6-deoxy-D-mannose => GDP-6-deoxy-D-mannose. GDP-6-deoxy-D-mannose + NAD+ <=> GDP-4-dehydro-6-deoxy-D-mannose + NADH + H+ (R03397, EC 1.1.1.281). Catalysed by GDP-4-dehydro-6-deoxy-D-mannose reductase: Neut_0156. Alternatively: GDP-6-deoxy-D-mannose + NADP+ <=> GDP-4-dehydro-6-deoxy-D-mannose + NADPH + H+ (R03399, EC 1.1.1.281). Catalysed by GDP-4-dehydro-6-deoxy-D-mannose reductase: Neut_0156.

## Further reactions
  Sedoheptulose 7-phosphate <=> D-glycero-beta-D-manno-Heptose 7-phosphate (R05645, EC 5.3.1.28). Catalysed by D-sedoheptulose 7-phosphate isomerase: Neut_0158.
  D-glycero-beta-D-manno-Heptose 1,7-bisphosphate => D-glycero-beta-D-manno-Heptose 1-phosphate. D-glycero-beta-D-manno-Heptose 1,7-bisphosphate + H2O <=> D-glycero-beta-D-manno-Heptose 1-phosphate + Orthophosphate (R05647, EC 3.1.3.82). Catalysed by D-glycero-D-manno-heptose 1,7-bisphosphate phosphatase: Neut_0160, Neut_1867.
  CDP-4-dehydro-6-deoxy-D-glucose => CDP-4-dehydro-3,6-dideoxy-D-glucose. CDP-4-dehydro-3,6-dideoxy-D-glucose + NAD+ + H2O <=> CDP-4-dehydro-6-deoxy-D-glucose + NADH + H+ (R03391, EC 1.17.1.1). Catalysed by CDP-4-dehydro-6-deoxyglucose reductase, E3: Neut_1041.
  CDP-4-dehydro-6-deoxy-D-glucose => CDP-4-dehydro-3,6-dideoxy-D-glucose. CDP-4-dehydro-3,6-dideoxy-D-glucose + NADP+ + H2O <=> CDP-4-dehydro-6-deoxy-D-glucose + NADPH + H+ (R03392, EC 1.17.1.1). Catalysed by CDP-4-dehydro-6-deoxyglucose reductase, E3: Neut_1041.
  3-Deoxy-D-manno-octulosonate => CMP-3-deoxy-D-manno-octulosonate. CTP + 3-Deoxy-D-manno-octulosonate <=> Diphosphate + CMP-3-deoxy-D-manno-octulosonate (R03351, EC 2.7.7.38). Catalysed by 3-deoxy-manno-octulosonate cytidylyltransferase (CMP-KDO synthetase): Neut_0435.
  N,N'-Diacetyllegionaminate => CMP-N,N'-diacetyllegionaminate. CTP + N,N'-Diacetyllegionaminate <=> CMP-N,N'-diacetyllegionaminate + Diphosphate (R10182, EC 2.7.7.82). Catalysed by CMP-N,N'-diacetyllegionaminic acid synthase: Neut_1548.
  UDP-N-acetyl-alpha-D-glucosamine <=> UDP-N-acetyl-D-mannosamine (R00420, EC 5.1.3.14). Catalysed by UDP-N-acetylglucosamine 2-epimerase (non-hydrolysing): Neut_0619.
  UDP-glucose <=> UDP-alpha-D-galactose (R00291, EC 5.1.3.2). Catalysed by UDP-glucose 4-epimerase: Neut_0432, Neut_1879.
  D-Glucose 1-phosphate => ADP-glucose. ATP + D-Glucose 1-phosphate <=> Diphosphate + ADP-glucose (R00948, EC 2.7.7.27). Catalysed by glucose-1-phosphate adenylyltransferase: Neut_1292.
  alpha-D-Glucose 6-phosphate <=> D-Fructose 6-phosphate (R13199, EC 5.3.1.9). Catalysed by glucose-6-phosphate isomerase: Neut_0609, Neut_2433.
  N-Acetyl-D-glucosamine => N-Acetyl-alpha-D-glucosamine 1-phosphate. N-Acetyl-D-glucosamine + ATP <=> N-Acetyl-alpha-D-glucosamine 1-phosphate + ADP (R08968, EC 2.7.1.162, 2.7.1.-). Catalysed by N-acetylmuramate 1-kinase: Neut_2375.
  D-Fructose => D-Fructose 6-phosphate. ATP + D-Fructose <=> ADP + D-Fructose 6-phosphate (R00760, EC 2.7.1.4). Catalysed by fructokinase: Neut_1081.

## Modules complete in this genome
  UDP-Glc biosynthesis, Glc => UDP-Glc (M00549)
  dTDP-L-Rha biosynthesis, Glc-1P => dTDP-L-Rha (M00793)
  UDP-GlcNAc biosynthesis, prokaryotes, Fru-6P => UDP-GlcNAc (M00909)
  UDP-MurNAc biosynthesis, Fru-6P => UDP-MurNAc (M00995)
  GDP-DDmanHep biosynthesis, sedoheptulose-7P => GDP-DDmanHep (M01028)
  UDP-GlcA/GalA biosynthesis, UDP-Glc => UDP-GlcA => UDP-GalA (M00999)
  UDP-QuiNAc biosynthesis, UDP-GlcNAc => UDP-QuiNAc (M01009)
  UDP-MurNAc biosynthesis, anhMurNAc => UDP-MurNAc (M00996)
  GDP-Man biosynthesis, Fru-6P => GDP-Man (M01000)
